ecoli_k12-draft (kshitijtandon/fisabio-gapseq-workshop): L-leucine degradation V (oxidative Stickland reaction)
Organism: an organism or community that the file does not name
4 reactions and 1 gene.

1. L-Leucine:2-oxoglutarate aminotransferase, EC 2.6.1.42
   2-Oxoglutarate + L-Leucine <-> L-Glutamate + 4MOP  (cytosol)
   Genes: YP_026247.1

2. L-Valine:2-oxoglutarate aminotransferase, EC 2.6.1.42
   2-Oxoglutarate + L-Valine <-> L-Glutamate + 3-Methyl-2-oxobutanoate  (cytosol)
   Genes: YP_026247.1

3. L-Isoleucine:2-oxoglutarate aminotransferase, EC 2.6.1.42
   2-Oxoglutarate + L-Isoleucine <-> L-Glutamate + 3MOP  (cytosol)
   Genes: YP_026247.1

4. 2-oxobutanoate:ferredoxin 2-oxidoreductase (CoA-propionylating), EC 1.2.7.1, 1.2.7.2
   CoA + 2-Oxobutyrate + 2 Oxidizedferredoxin -> H+ + CO2 + Propionyl-CoA + 2 Reducedferredoxin  (cytosol)